cholesterol degradation to androstenedione I (cholesterol oxidase) in an organism or community that the file does not name
Subsystem of filtered-Reactions.tbl (DriesClose/Validation-PaRMMoSaHN), a genome-scale metabolic model of an organism or community that the file does not name. It holds 41 reactions and 3 genes.

- CoA + 3-Oxoadipyl-CoA -> Acetyl-CoA + Succinyl-CoA in the cytosol. Succinyl-CoA:acetyl-CoA C-acyltransferase (EC 2.3.1.9, 2.3.1.16), encoded by EGBHEG_13825 or EGBHEG_24725. KEGG R00829; MetaNetX MNXR94967.
- Acetyl-CoA + Propionyl-CoA <-> CoA + 2-Methylacetoacetyl-CoA in the cytosol. acetyl-CoA:propanoyl-CoA 2-C-acetyltransferase (EC 2.3.1.9, 2.3.1.16), encoded by EGBHEG_13825 or EGBHEG_24725. KEGG R00927; MetaNetX MNXR95195.
- Acetyl-CoA + Butyryl-CoA <-> CoA + 3-Oxohexanoyl-CoA in the cytosol. butanoyl-CoA:acetyl-CoA C-butanoyltransferase (EC 2.3.1.9, 2.3.1.16), encoded by EGBHEG_13825 or EGBHEG_24725. KEGG R01177; MetaNetX MNXR95196.
- NAD + (S)-Hydroxyhexanoyl-CoA <-> H+ + NADH + 3-Oxohexanoyl-CoA in the cytosol. (S)-Hydroxyhexanoyl-CoA:NAD+ oxidoreductase (EC 1.1.1.35), encoded by EGBHEG_23535. KEGG R04748; MetaNetX MNXR100543.
- Acetyl-CoA + Octanoyl-CoA <-> CoA + 3-Oxodecanoyl-CoA in the cytosol. Octanoyl-CoA:acetyl-CoA C-acyltransferase (EC 2.3.1.9, 2.3.1.16), encoded by EGBHEG_13825 or EGBHEG_24725. KEGG R03778; MetaNetX MNXR95198.
- NAD + (S)-Hydroxydecanoyl-CoA <-> H+ + NADH + 3-Oxodecanoyl-CoA in the cytosol. (S)-Hydroxydecanoyl-CoA:NAD+ oxidoreductase (EC 1.1.1.35), encoded by EGBHEG_23535. KEGG R04743; MetaNetX MNXR100545.
- Acetyl-CoA + Myristoyl-CoA <-> CoA + 3-Oxopalmitoyl-CoA in the cytosol. myristoyl-CoA:acetylCoA C-myristoyltransferase (EC 2.3.1.9, 2.3.1.16), encoded by EGBHEG_13825 or EGBHEG_24725. KEGG R03991; MetaNetX MNXR95203.
- NAD + (S)-3-Hydroxyhexadecanoyl-CoA <-> H+ + NADH + 3-Oxopalmitoyl-CoA in the cytosol. (S)-3-Hydroxyhexadecanoyl-CoA:NAD+ oxidoreductase (EC 1.1.1.35), encoded by EGBHEG_23535. KEGG R04737; MetaNetX MNXR100548.
- Acetyl-CoA + Decanoyl-CoA <-> CoA + 3-Oxododecanoyl-CoA in the cytosol. Decanoyl-CoA:acetyl-CoA C-acyltransferase (EC 2.3.1.9, 2.3.1.16), encoded by EGBHEG_13825 or EGBHEG_24725. KEGG R04742; MetaNetX MNXR95200.
- NAD + (S)-3-Hydroxydodecanoyl-CoA <-> H+ + NADH + 3-Oxododecanoyl-CoA in the cytosol. (S)-3-Hydroxydodecanoyl-CoA:NAD+ oxidoreductase (EC 1.1.1.35), encoded by EGBHEG_23535. KEGG R04741; MetaNetX MNXR100546.
- Acetyl-CoA + Hexanoyl-CoA <-> CoA + 3-Oxooctanoyl-CoA in the cytosol. Hexanoyl-CoA:acetyl-CoA C-acyltransferase (EC 2.3.1.9, 2.3.1.16), encoded by EGBHEG_13825 or EGBHEG_24725. KEGG R04747; MetaNetX MNXR109092.
- NAD + (S)-Hydroxyoctanoyl-CoA <-> H+ + NADH + 3-Oxooctanoyl-CoA in the cytosol. (S)-Hydroxyoctanoyl-CoA:NAD+ oxidoreductase (EC 1.1.1.35), encoded by EGBHEG_23535. KEGG R04745; MetaNetX MNXR100544.
- CoA + Benzoyl acetyl-CoA <-> H+ + Acetyl-CoA + Benzoyl-CoA in the cytosol. rxn03796 (EC 2.3.1.9, 2.3.1.16), encoded by EGBHEG_13825 or EGBHEG_24725. KEGG R05506; MetaNetX MNXR109642.
- Acetyl-CoA + Acyl-CoA <-> CoA + 3-Oxoacyl-CoA in the cytosol. Acyl-CoA:acetyl-CoA C-acyltransferase (EC 2.3.1.9, 2.3.1.16), encoded by EGBHEG_13825 or EGBHEG_24725. KEGG R00391; MetaNetX MNXR100928.
- NAD + (S)-3-Hydroxyacyl-CoA <-> H+ + NADH + 3-Oxoacyl-CoA in the cytosol. (3S)-3-Hydroxyacyl-CoA:NAD+ oxidoreductase (EC 1.1.1.35), encoded by EGBHEG_23535. KEGG R01778; MetaNetX MNXR100551.
- Acetyl-CoA + Lauroyl-CoA <-> CoA + 3-Oxotetradecanoyl-CoA in the cytosol. Lauroyl-CoA:acetyl-CoA C-acyltransferase (EC 2.3.1.9, 2.3.1.16), encoded by EGBHEG_13825 or EGBHEG_24725. KEGG R03858; MetaNetX MNXR95201.
- H+ + NADH + 3-Oxotetradecanoyl-CoA -> NAD + (S)-3-Hydroxytetradecanoyl-CoA in the cytosol. (S)-3-Hydroxytetradecanoyl-CoA:NAD+ oxidoreductase (EC 1.1.1.35), encoded by EGBHEG_23535. KEGG R04739; MetaNetX MNXR100547.
- Acetyl-CoA + OPC6-CoA <-> CoA + 3-Oxo-OPC8-CoA in the cytosol. rxn07681 (EC 2.3.1.9, 2.3.1.16), encoded by EGBHEG_13825 or EGBHEG_24725. KEGG R07891; MetaNetX MNXR111474.
- NAD + 3-Hydroxy-OPC8-CoA <-> H+ + NADH + 3-Oxo-OPC8-CoA in the cytosol. rxn07680 (EC 1.1.1.35), encoded by EGBHEG_23535. KEGG R07890; MetaNetX MNXR111473.
- Acetyl-CoA + OPC4-CoA <-> CoA + 3-Oxo-OPC6-CoA in the cytosol. rxn07685 (EC 2.3.1.9, 2.3.1.16), encoded by EGBHEG_13825 or EGBHEG_24725. KEGG R07895; MetaNetX MNXR111478.
- NAD + 3-Hydroxy-OPC6-CoA <-> H+ + NADH + 3-Oxo-OPC6-CoA in the cytosol. rxn07684 (EC 1.1.1.35), encoded by EGBHEG_23535. KEGG R07894; MetaNetX MNXR111477.
- Acetyl-CoA + (+)-7-Isojasmonic acid CoA <-> CoA + 3-Oxo-OPC4-CoA in the cytosol. rxn07689 (EC 2.3.1.9, 2.3.1.16), encoded by EGBHEG_13825 or EGBHEG_24725. KEGG R07899; MetaNetX MNXR111482.
- NAD + 3-Hydroxy-OPC4-CoA <-> H+ + NADH + 3-Oxo-OPC4-CoA in the cytosol. rxn07688 (EC 1.1.1.35), encoded by EGBHEG_23535. KEGG R07898; MetaNetX MNXR111481.
- Acetyl-CoA + (4Z,7Z,10Z,13Z,16Z,19Z)-Docosahexaenoyl-CoA <-> CoA + (6Z,9Z,12Z,15Z,18Z,21Z)-3-Oxotetracosahexa-6,9,12,15,18,21-enoyl-CoA in the cytosol. rxn07727 (EC 2.3.1.9, 2.3.1.16), encoded by EGBHEG_13825 or EGBHEG_24725. KEGG R07937; MetaNetX MNXR111520.
- Acetyl-CoA + (4Z,7Z,10Z,13Z,16Z)-Docosapentaenoyl-CoA <-> CoA + (6Z,9Z,12Z,15Z,18Z)-3-Oxotetracosapenta-6,9,12,15,18-enoyl-CoA in the cytosol. rxn07743 (EC 2.3.1.9, 2.3.1.16), encoded by EGBHEG_13825 or EGBHEG_24725. KEGG R07953; MetaNetX MNXR111536.
- CoA + 7-Methyl-3-oxo-6-octenoyl-CoA <-> Acetyl-CoA + 5-Methylhex-4-enoyl-CoA in the cytosol. 7-methyl-3-oxo-6-octenoyl-CoA:acetyl-CoA C-acyltransferase (EC 2.3.1.9, 2.3.1.16), encoded by EGBHEG_13825 or EGBHEG_24725. KEGG R08091; MetaNetX MNXR111670.
- CoA + 5-Methyl-3-oxo-4-hexenoyl-CoA <-> H+ + Acetyl-CoA + Dimethylacryloyl-CoA in the cytosol. 3-methylcrotonyl-CoA:acetyl-CoA C-acyltransferase (EC 2.3.1.9, 2.3.1.16), encoded by EGBHEG_13825 or EGBHEG_24725. KEGG R08095; MetaNetX MNXR111674.
- NAD + (S)-3-Hydroxybutyryl-CoA <-> H+ + NADH + Acetoacetyl-CoA in the cytosol. (S)-3-Hydroxybutanoyl-CoA:NAD+ oxidoreductase (EC 1.1.1.35), encoded by EGBHEG_23535. KEGG R01975; MetaNetX MNXR100541.
- NAD + 3alpha,7alpha,24-Trihydroxy-5beta-cholestanoyl-CoA <-> H+ + NADH + 3alpha,7alpha-Dihydroxy-5beta-24-oxocholestanoyl-CoA in the cytosol. 3alpha,7alpha,24-trihydroxy-5beta-cholestanoyl-CoA:NAD+ oxidoreductase (EC 1.1.1.35), encoded by EGBHEG_23535. KEGG R04810; MetaNetX MNXR109134.
- CoA + 3alpha,7alpha-Dihydroxy-5beta-24-oxocholestanoyl-CoA -> Propionyl-CoA + Chenodeoxyglycocholoyl-CoA in the cytosol. acetyl-CoA C-acyltransferase, putative / 3-ketoacyl-CoA thiolase, putative (EC 2.3.1.9, 2.3.1.16), encoded by EGBHEG_13825 or EGBHEG_24725.
- Propionyl-CoA + Choloyl-CoA <-> CoA + 3alpha,7alpha,12alpha-Trihydroxy-5beta-24-oxocholestanoyl-CoA in the cytosol. 3alpha,7alpha,12alpha-trihydroxy-5beta-cholanoyl-CoA:propanoyl-CoA C-acyltransferase (EC 2.3.1.176, 2.3.1.154), no gene assigned. KEGG R03719; MetaNetX MNXR108369.
- NAD + 3alpha,7alpha,12alpha,24-Tetrahydroxy-5beta-cholestanoyl-CoA <-> H+ + NADH + 3alpha,7alpha,12alpha-Trihydroxy-5beta-24-oxocholestanoyl-CoA in the cytosol. 3alpha,7alpha,12alpha,24-tetrahydroxy-5beta-cholestanoyl-CoA:NAD+ oxidoreductase (EC 1.1.1.35), encoded by EGBHEG_23535. KEGG R04812; MetaNetX MNXR109136.
- NAD + (24R,25R)-3alpha,7alpha,12alpha,24-Tetrahydroxy-5beta-cholestan-26- oyl-CoA <-> H+ + NADH + 3alpha,7alpha,12alpha-Trihydroxy-5beta-24-oxocholestanoyl-CoA in the cytosol. 3alpha,7alpha,12alpha,24-tetrahydroxy-5beta-cholestanoyl-CoA:NAD+ oxidoreductase (EC 1.1.1.35), encoded by EGBHEG_23535.
- Propionyl-CoA + 4,8,12-Trimethyltridecanoyl-CoA <-> CoA + 3-Oxopristanoyl-CoA in the cytosol. 4,8,12-Trimethyltridecanoyl-CoA:propanoyl-CoA C2-4,8,12-trimethyltridecanoyltransferase (EC 2.3.1.176, 2.3.1.154), no gene assigned. KEGG R05330; MetaNetX MNXR109488.
- Propionyl-CoA + Chenodeoxycholoyl-CoA <-> CoA + 3alpha,7alpha-Dihydroxy-5beta-24-oxocholestanoyl-CoA in the cytosol. Propanoyl-CoA:acetyl-CoA C-acyltransferase (EC 2.3.1.176, 2.3.1.154), no gene assigned. KEGG R04811; MetaNetX MNXR109135.
- NAD + (Hydroxymethylphenyl)succinyl-CoA <-> H+ + NADH + Benzoylsuccinyl-CoA in the cytosol. (3S)-3-Hydroxyacyl-CoA:NAD+ oxidoreductase (EC 1.1.1.35), encoded by EGBHEG_23535. KEGG R05575; MetaNetX MNXR109693.
- H+ + NADH + 3-Oxoadipyl-CoA -> NAD + (3S)-3-Hydroxyadipyl-CoA in the cytosol. (S)-3-hydroxyacyl-CoA:NAD+ oxidoreductase (EC 1.1.1.35), encoded by EGBHEG_23535. KEGG R06941; MetaNetX MNXR100555.
- NAD + 3-Hydroxy-5-methylhex-4-enoyl-CoA <-> H+ + NADH + 5-Methyl-3-oxo-4-hexenoyl-CoA in the cytosol. 3-hydroxy-5-methylhex-4-enoyl-CoA:NAD+ oxidoreductase (EC 1.1.1.35), encoded by EGBHEG_23535. KEGG R08094; MetaNetX MNXR111673.
- NAD + (S)-3-Hydroxyoctadecanoyl-CoA -> H+ + NADH + 3-Oxostearoyl-CoA in the cytosol. 3-hydroxyacyl-CoA dehydrogenase (3-oxooctadecanoyl-CoA) (EC 1.1.1.35), encoded by EGBHEG_23535.
- CoA + 3-Oxostearoyl-CoA -> H+ + Acetyl-CoA + Palmitoyl-CoA in the cytosol. 3-ketoacyl-CoA thiolase (EC 2.3.1.9, 2.3.1.16), encoded by EGBHEG_13825 or EGBHEG_24725.
- NAD + (2R)-3-hydroxy-2-methylpropanoate <-> H+ + NADH + (2S)-2-methyl-3-oxopropanoate in the cytosol. 3-Hydroxy-2-methylpropanoate:NAD+ oxidoreductase (EC 1.1.1.35), encoded by EGBHEG_23535.